Folate metabolism in Enterococcus faecium E1731
Subsystem of AGORA2 Enterococcus faecium E1731, a genome-scale metabolic model of Enterococcus faecium E1731, version 2.01. It holds 11 reactions and 12 genes.

- meso-2,6-Diaminoheptanedioate + H2O + NADP+ ⇌ H+ + L-2-Amino-6-oxopimelate + NADPH + Ammonium in the cytosol. Meso-diaminopimelate D-dehydrogenase (EC 1.4.1.16), encoded by 1138913.3.7.peg.
- ATP + Dihydropteroate + L-glutamate → ADP + 7,8-Dihydrofolate + H+ + phosphate in the cytosol. dihydrofolate synthase (EC 6.3.2.12), encoded by 1138913.3.1787_11_19.peg.
- 7,8-Dihydrofolate + NADP+ ⇌ Folate + NADPH in the cytosol. dihydrofolate reductase (EC 1.5.1.3), encoded by OK3_RS12930 or OK3_RS12645 or OK3_RS09810.
- 7,8-Dihydrofolate + H+ + NADPH ⇌ NADP+ + 5,6,7,8-Tetrahydrofolate in the cytosol. Dihydrofolate Reductase (EC 1.5.1.3), encoded by 1138913.3.1254_12.peg or 1138913.3.1315_12.peg or 1138913.3.655_12.peg.
- ATP + L-glutamate + 5,6,7,8-Tetrahydrofolate → ADP + H+ + phosphate + Tetrahydrofolyl-[Glu](2) in the cytosol. TetrahydrofolateL-glutamate gamma-ligase (ADP-forming) (EC 6.3.2.17), encoded by 1138913.3.1787_11_19.peg.
- ATP + Formate + 5,6,7,8-Tetrahydrofolate → 10-Formyltetrahydrofolate + ADP + phosphate in the cytosol. Formate-Tetrahydrofolate Ligase (EC 6.3.2.17), encoded by OK3_RS10895.
- 10-Formyltetrahydrofolate + ATP + 4 L-glutamate → 10-formyltetrahydrofolate-[Glu](5) + ADP + 3 H2O + H+ + phosphate in the cytosol. Folylpolyglutamate Synthetase (10Fthf) (EC 6.3.2.17), encoded by OK3_RS15535 and OK3_RS15535.
- H2O + 5,10-Methenyltetrahydrofolate ⇌ 10-Formyltetrahydrofolate + H+ in the cytosol. Methenyltetrahydrofolate Cyclohydrolase (EC 3.5.4.9), encoded by OK3_RS10895 or (OK3_RS08140 and OK3_RS08140).
- 5-formyltetrahydrofolate(2-) + ATP → ADP + 5,10-Methenyltetrahydrofolate + phosphate in the cytosol. 5-Formethyltetrahydrofolate Cyclo-Ligase (EC 6.3.3.2), encoded by OK3_RS12620.
- 5,10-Methylenetetrahydrofolate + NADP+ ⇌ 5,10-Methenyltetrahydrofolate + NADPH in the cytosol. Methylenetetrahydrofolate Dehydrogenase (NADP) (EC 1.5.1.5), encoded by OK3_RS08140 and OK3_RS08140.
- 5-Methyltetrahydrofolate + NADP+ ⇌ 2 H+ + 5,10-Methylenetetrahydrofolate + NADPH in the cytosol. methylenetetrahydrofolate reductase NADPH2 (EC 1.5.1.20), no gene assigned.